D-myo-inositol-5-phosphate metabolism in an organism or community that the file does not name
Subsystem of Mergem of draft translated to metanetx (mergem v1.1.0) (natJimenez/eukaryo_methods), a genome-scale metabolic model of an organism or community that the file does not name. It holds 4 reactions and 44 genes.
The model file names no subsystems; reactions are grouped by the subsystem or pathway that their identifiers have in BiGG, VMH, KEGG or MetaCyc, so a group may be only a fragment of its pathway.

reaction | equation | compartment | EC | gene rule | PMID
MNXR146025: phosphatidylinositol-3,5-bisphosphate 3-phosphatase | 1-phosphatidyl-1D-myo-inositol 3,5-bisphosphate + H2O -> a 1-phosphatidyl-1D-myo-inositol 5-phosphate + phosphate | cytosol | - | gp_EGW__ONE____ONE____FOUR____ZERO____ZERO______FOUR____SIX______ONE__ or gp_EGW__ONE____TWO____SEVEN____NINE____TWO______FOUR____SIX______ONE__ or gp_EGW__ONE____TWO____THREE____ZERO____FOUR______FOUR____SIX______ONE__ or gp_EGW__ZERO____SIX____ONE____EIGHT____FOUR______FOUR____SIX______ONE__ or gp_EGW__ZERO____FOUR____SIX____TWO____SIX______FOUR____SIX______ONE__ or gp_EGW__ONE____ZERO____THREE____FIVE____THREE______FOUR____SIX______ONE__ or gp_EGW__ZERO____NINE____TWO____FOUR____ZERO______FOUR____SIX______ONE__ or gp_EGW__ZERO____ONE____FOUR____SEVEN____ZERO______FOUR____SIX______ONE__ or gp_EGV__NINE____NINE____NINE____THREE____ONE______FOUR____SIX______ONE__ or gp_EGV__NINE____ONE____EIGHT____TWO____ONE______FOUR____SIX______ONE__ or gp_EGV__NINE____SIX____SIX____TWO____ZERO______FOUR____SIX______ONE__ or gp_EGV__NINE____ONE____EIGHT____TWO____TWO______FOUR____SIX______ONE__ or gp_EGW__ZERO____SIX____SIX____THREE____ZERO______FOUR____SIX______ONE__ or gp_EGW__ZERO____ZERO____EIGHT____EIGHT____NINE______FOUR____SIX______ONE__ | -
MNXR146032: phosphatidylinositol-5-phosphate 4-kinase | a 1-phosphatidyl-1D-myo-inositol 5-phosphate + ATP -> a 1-phosphatidyl-1D-myo-inositol 4,5-bisphosphate + ADP + H+ | cytosol | - | gp_EGW__ZERO____TWO____TWO____EIGHT____ONE______FOUR____SIX______ONE__ or gp_EGW__ZERO____FIVE____TWO____SEVEN____NINE______FOUR____SIX______ONE__ or gp_EGW__ZERO____FIVE____ONE____THREE____THREE______FOUR____SIX______ONE__ | -
MNXR148156: phosphatidylinositol phospholipase C | a 1-phosphatidyl-1D-myo-inositol 4,5-bisphosphate + H2O -> a 1,2-diacyl-sn-glycerol + D-myo-inositol (1,4,5)-trisphosphate + H+ | cytosol | - | gp_EGV__NINE____FOUR____ONE____FOUR____ZERO______FOUR____SIX______ONE__ or gp_EGW__ZERO____FIVE____FOUR____SIX____ZERO______FOUR____SIX______ONE__ or gp_EGW__ZERO____EIGHT____THREE____SEVEN____SIX______FOUR____SIX______ONE__ or gp_EGW__ONE____FOUR____EIGHT____FIVE____ONE______FOUR____SIX______ONE__ or gp_EGV__NINE____THREE____FIVE____SIX____THREE______FOUR____SIX______ONE__ or gp_EGV__NINE____FOUR____FOUR____EIGHT____THREE______FOUR____SIX______ONE__ or gp_EGV__NINE____THREE____ZERO____NINE____SEVEN______FOUR____SIX______ONE__ or gp_EGV__NINE____THREE____ONE____SEVEN____TWO______FOUR____SIX______ONE__ or gp_EGW__ZERO____TWO____EIGHT____FIVE____TWO______FOUR____SIX______ONE__ or gp_EGW__ZERO____FOUR____TWO____THREE____NINE______FOUR____SIX______ONE__ or gp_EGW__ONE____ONE____EIGHT____EIGHT____SEVEN______FOUR____SIX______ONE__ or gp_EGV__NINE____EIGHT____SIX____EIGHT____TWO______FOUR____SIX______ONE__ or gp_EGW__ZERO____EIGHT____TWO____ZERO____THREE______FOUR____SIX______ONE__ or gp_EGW__ZERO____THREE____FIVE____NINE____ZERO______FOUR____SIX______ONE__ or gp_EGW__ZERO____EIGHT____THREE____SEVEN____TWO______FOUR____SIX______ONE__ or gp_EGV__NINE____TWO____SIX____SEVEN____FOUR______FOUR____SIX______ONE__ or gp_EGV__NINE____THREE____ZERO____EIGHT____TWO______FOUR____SIX______ONE__ or gp_EGV__NINE____TWO____TWO____ONE____TWO______FOUR____SIX______ONE__ or gp_EGV__NINE____FIVE____FIVE____EIGHT____TWO______FOUR____SIX______ONE__ or gp_EGW__ONE____TWO____THREE____ONE____FIVE______FOUR____SIX______ONE__ or gp_EGW__ZERO____EIGHT____THREE____SEVEN____ONE______FOUR____SIX______ONE__ or gp_EGW__ZERO____FOUR____FOUR____SEVEN____SIX______FOUR____SIX______ONE__ or gp_EGV__NINE____FOUR____NINE____ZERO____FIVE______FOUR____SIX______ONE__ or gp_EGW__ONE____FOUR____NINE____ZERO____TWO______FOUR____SIX______ONE__ or gp_EGV__NINE____THREE____ZERO____EIGHT____ZERO______FOUR____SIX______ONE__ | -
MNXR146047: phosphatidylinositol 4,5-bisphosphate 4-phosphatase | a 1-phosphatidyl-1D-myo-inositol 4,5-bisphosphate + H2O -> a 1-phosphatidyl-1D-myo-inositol 5-phosphate + phosphate | cytosol | - | gp_EGW__ONE____THREE____ONE____FOUR____ZERO______FOUR____SIX______ONE__ or gp_EGV__NINE____TWO____SEVEN____FOUR____FOUR______FOUR____SIX______ONE__ | -